One subsystem of AGORA2 Lactobacillus paracasei subsp tolerans Lpl14, a genome-scale metabolic model of Lactobacillus paracasei subsp tolerans Lpl14, version 2.01: 4 reactions and 7 genes.
Reactions are grouped by the subsystem they have in other AGORA2 strains.

reaction | equation | compartment | EC | gene rule | PMID
4-oxalocrotonate tautomerase | 2-Hydroxymuconate ⇌ 4-Oxalocrotonate | cytoplasm | 5.3.2.6 | LPL14_RS09105 or WP_003565643.1 | -
4-Oxalocrotonate decarboxylase | H2O + H+ + 4-Oxalocrotonate ⇌ 4-Hydroxy-2-oxopentanoate + CO2 | cytoplasm | - | WP_003581415.1 | -
4-carboxymuconolactone decarboxylase | 2-Carboxy-2,5-dihydro-5-oxofuran-2-acetate + H+ → 5-Oxo-4,5-dihydrofuran-2-acetate + CO2 | cytoplasm | 4.1.1.44 | LPL14_RS06370 or LPL14_RS06375 or WP_003565067.1 or WP_016369787.1 | -
4-hydroxy-3-polyprenylbenzoate carboxy-lyase | 2-Polyprenylphenol + CO2 ⇌ 4-Hydroxy-3-polyprenylbenzoate + H+ | cytoplasm | - | WP_003581415.1 | -

Subsystem: Benzoate degradation